Nitrogen cycle - Streptomyces marincola
KEGG pathway smao01310
Organism: Streptomyces marincola (Prokaryotes > Bacteria > Actinomycetota > Streptomyces)
The steps and any description are KEGG's general ones. This genome's genes are matched to them by orthology.
Class: Pathway map

This map is essentially the same as map00910 Nitrogen metabolism, but an emphasis here is how chemical compounds are transformed as a biogeochemical cycle and how different microorganisms are involved in specific transformation processes represented by KEGG module M numbers. They include: nitrogen fixation of converting atmospheric nitrogen to ammonia by diazotrophs, such as Rhizobium and Klebsiella, nitrification or oxidation of ammonia to nitrite and nitrate by denitrifying bacteria, such as Nitrosospira, denitrification or reduction of nitrate ultimately to molecular nitrogen by denitrifying bacteria, such as Pseudomonas, dissimilatory nitrate reduction from nitrate to ammonia by many bacteria including Enterobacteria, and annamox or anaerobic ammonium oxidation for conversion of nitrite and ammonium ion directly to molecular nitrogen by certain Planctomycetota. In the nitrogen cycle, eukaryotes are involved only in the energy-consuming assimilatory nitrate reduction. More details of organism groups responsible for each transformation step can be viewed from Taxonomy mapping.

Assimilatory nitrate reduction, nitrate => ammonia (module M00531, partly present)
(1) Nitrate => Nitrite. Nitrite + Acceptor + H2O <=> Nitrate + Reduced acceptor (R00798, EC 1.7.99.-). Catalysed by assimilatory nitrate reductase electron transfer subunit: CAG99_15020, CAG99_20595; assimilatory nitrate reductase catalytic subunit: CAG99_15015, CAG99_20625.
(2) Nitrite => Ammonia. Ammonia + 3 NAD+ + 2 H2O <=> Nitrite + 3 NADH + 3 H+ (R00787, EC 1.7.1.15). Catalysed by nitrite reductase (NADH) large subunit: CAG99_15025, CAG99_20590; nitrite reductase (NADH) small subunit: CAG99_20585.
